Valine, leucine and isoleucine biosynthesis in Alistipes timonensis (metagenomic species pangenome msp_0429)
Subsystem of Gut microbiome atlas model msp_0429, a genome-scale metabolic model of Alistipes timonensis (metagenomic species pangenome msp_0429). It holds 12 reactions.
The model file names no subsystems; reactions are grouped by the subsystem or pathway that their identifiers have in BiGG, VMH, KEGG or MetaCyc, so a group may be only a fragment of its pathway.

reaction | equation | compartment | EC | gene rule | PMID
rxn00735 | NADH + CO2 + 2-Oxobutyrate <-> NAD + D-erythro-3-Methylmalate | cytosol | 1.1.1.85 | - | -
rxn02751 | H2O + Citraconate <-> D-erythro-3-Methylmalate | cytosol | - | - | -
3-Carboxy-3-hydroxy-4-methylpentanoate 3-methyl-2-oxobutanoate-lyase | H2O + Acetyl-CoA + 3-Methyl-2-oxobutanoate -> CoA + H+ + 2-Isopropylmalate | cytosol | 2.3.3.13, 4.1.3.12 | - | -
2-Isopropylmalate hydro-lyase | 2-Isopropylmalate <-> H2O + 2-Isopropylmaleate | cytosol | 4.2.1.33 | - | -
3-Isopropylmalate hydro-lyase | 3-Isopropylmalate <-> H2O + 2-Isopropylmaleate | cytosol | 4.2.1.33 | - | -
3-Isopropylmalate:NAD+ oxidoreductase | NAD + 3-Isopropylmalate <-> NADH + H+ + 2-isopropyl-3-oxosuccinate | cytosol | 1.1.1.85 | - | -
(R)-2,3-Dihydroxy-3-methylbutanoate:NADP+ oxidoreductase | NADPH + H+ + 2-Oxo-3-hydroxyisovalerate -> NADP + 2,3-Dihydroxy-isovalerate | cytosol | 1.1.1.86 | - | -
rxn05109 | H2O + Pyruvate + Acetyl-CoA -> CoA + H+ + D-Citramalate | cytosol | 2.3.3.-, 2.3.1.182 | - | -
(R)-2-Methylmalate hydro-lyase | D-Citramalate <-> H2O + Citraconate | cytosol | 4.2.1.35 | - | -
2-aceto-2-hydroxybutanoate synthase | Pyruvate + H+ + 2-Oxobutyrate -> CO2 + 2-Aceto-2-hydroxybutanoate | cytosol | 4.1.3.18 | - | -
(S)-2-Aceto-2-hydroxybutanoate:NADP+ oxidoreductase (isomerizing) | 2-Aceto-2-hydroxybutanoate <-> (R)-3-Hydroxy-3-methyl-2-oxopentanoate | cytosol | 1.1.1.86, 5.4.99.3 | - | -
(R)-2,3-Dihydroxy-3-methylpentanoate:NADP+ oxidoreductase | NADPH + H+ + (R)-3-Hydroxy-3-methyl-2-oxopentanoate -> NADP + 2,3-Dihydroxy-3-methylvalerate | cytosol | 1.1.1.86 | - | -